One subsystem of R_gnavus (DriesClose/Validation-PaRMMoSaHN), a genome-scale metabolic model of an organism or community that the file does not name: 33 reactions and 10 genes.

1. D-Fructose 1-phosphate D-glyceraldehyde-3-phosphate-lyase, EC 4.1.2.13, 4.1.2.7
   D-fructose-1-phosphate <=> Glycerone-phosphate + D-Glyceraldehyde  (cytosol)
   Genes: BPNJPA_01230 or BPNJPA_12325
   KEGG R02568; MetaNetX MNXR99460

2. D-fructose-1,6-bisphosphate D-glyceraldehyde-3-phosphate-lyase (glycerone-phosphate-forming), EC 4.1.2.13, 4.1.2.7
   D-fructose-1,6-bisphosphate <=> Glycerone-phosphate + Glyceraldehyde3-phosphate  (cytosol)
   Genes: BPNJPA_01230 or BPNJPA_12325
   KEGG R01068; MetaNetX MNXR99459

3. Sedoheptulose 1,7-bisphosphate D-glyceraldehyde-3-phosphate-lyase, EC 4.1.2.13, 4.1.2.7
   Sedoheptulose 1,7-bisphosphate <=> Glycerone-phosphate + D-Erythrose4-phosphate  (cytosol)
   Genes: BPNJPA_01230 or BPNJPA_12325
   KEGG R01829; MetaNetX MNXR99461

4. beta-D-fructose-1,6-bisphosphate D-glyceraldehyde-3-phosphate-lyase (glycerone-phosphate-forming), EC 4.1.2.13, 4.1.2.7
   1,6-di-O-phosphonato-beta-D-fructofuranose <=> Glycerone-phosphate + Glyceraldehyde3-phosphate  (cytosol)
   Genes: BPNJPA_01230 or BPNJPA_12325

5. D-Fructose 6-phosphate:D-glyceraldehyde-3-phosphate glycolaldehyde transferase, EC 2.2.1.1
   D-fructose-6-phosphate + Glyceraldehyde3-phosphate <=> D-Xylulose5-phosphate + D-Erythrose4-phosphate  (cytosol)
   KEGG R01067; MetaNetX MNXR106812

6. D-Ribulose-5-phosphate 3-epimerase, EC 5.1.3.1
   D-Ribulose5-phosphate <=> D-Xylulose5-phosphate  (cytosol)
   Genes: BPNJPA_04385 or BPNJPA_15505
   KEGG R01529; MetaNetX MNXR104083

7. Sedoheptulose-7-phosphate:D-glyceraldehyde-3-phosphate glycolaldehyde transferase, EC 2.2.1.1
   Glyceraldehyde3-phosphate + Sedoheptulose7-phosphate <=> ribose-5-phosphate + D-Xylulose5-phosphate  (cytosol)
   MetaNetX MNXR107105

8. D-ribose-5-phosphate aldose-ketose-isomerase, EC 5.3.1.6
   ribose-5-phosphate <=> D-Ribulose5-phosphate  (cytosol)
   Genes: BPNJPA_01305
   MetaNetX MNXR106809

9. D-ribose-5-phosphate aldose-ketose-isomerase, EC 5.3.1.6
   alpha-D-Ribose 5-phosphate <=> D-Ribulose5-phosphate  (cytosol)
   Genes: BPNJPA_01305

10. sedoheptulose-7-phosphate:D-glyceraldehyde-3-phosphate glycolaldehydetransferase, EC 2.2.1.1
   ribose-5-phosphate + Aminofructose 6-phosphate <=> Sedoheptulose7-phosphate + Iminoerythrose 4-phosphate  (cytosol)
   MetaNetX MNXR110376

11. sedoheptulose-7-phosphate:D-glyceraldehyde-3-phosphate glyceronetransferase, EC 2.2.1.2
   Glyceraldehyde3-phosphate + Sedoheptulose7-phosphate <=> D-fructose-6-phosphate + D-Erythrose4-phosphate  (cytosol)
   Genes: BPNJPA_02885
   KEGG R08575; MetaNetX MNXR112107

12. ATP:D-fructose-6-phosphate 1-phosphotransferase, EC 2.7.1.11
   ATP + D-fructose-6-phosphate => H+ + ADP + D-fructose-1,6-bisphosphate  (cytosol)
   Genes: BPNJPA_02180 or BPNJPA_02910
   KEGG R00756; MetaNetX MNXR106666

13. CTP:D-fructose-6-phosphate 1-phosphotransferase, EC 2.7.1.11
   CTP + D-fructose-6-phosphate => H+ + CDP + D-fructose-1,6-bisphosphate  (cytosol)
   Genes: BPNJPA_02180 or BPNJPA_02910
   KEGG R00767; MetaNetX MNXR106674

14. UTP:D-fructose-6-phosphate 1-phosphotransferase, EC 2.7.1.11
   UTP + D-fructose-6-phosphate => H+ + UDP + D-fructose-1,6-bisphosphate  (cytosol)
   Genes: BPNJPA_02180 or BPNJPA_02910
   KEGG R00769; MetaNetX MNXR106676

15. ITP:D-fructose-6-phosphate 1-phosphotransferase, EC 2.7.1.11
   ITP + D-fructose-6-phosphate => H+ + IDP + D-fructose-1,6-bisphosphate  (cytosol)
   Genes: BPNJPA_02180 or BPNJPA_02910
   KEGG R00770; MetaNetX MNXR106677

16. beta-D-Fructose 6-phosphate:D-glyceraldehyde-3-phosphate glycolaldehyde transferase, EC 2.2.1.1
   Glyceraldehyde3-phosphate + 6-O-phosphonato-beta-D-fructofuranose <=> D-Xylulose5-phosphate + D-Erythrose4-phosphate  (cytosol)

17. D-xylulose-5-phosphate:thiamin diphosphate glycolaldehydetransferase, EC 2.2.1.1
   TPP + D-Xylulose5-phosphate <=> Glyceraldehyde3-phosphate + 2-(1,2-Dihydroxyethyl)-TPP  (cytosol)
   KEGG R06861; MetaNetX MNXR110598

18. Sedoheptulose-7-phosphate:D-glyceraldehyde-3-phosphate glycolaldehyde transferase, EC 2.2.1.1
   Glyceraldehyde3-phosphate + Sedoheptulose7-phosphate <=> D-Xylulose5-phosphate + alpha-D-Ribose 5-phosphate  (cytosol)

19. sedoheptulose-7-phosphate:D-glyceraldehyde-3-phosphate glycolaldehydetransferase, EC 2.2.1.1
   Aminofructose 6-phosphate + alpha-D-Ribose 5-phosphate <=> Sedoheptulose7-phosphate + Iminoerythrose 4-phosphate  (cytosol)

20. ATP:Sedoheptulose 7-phosphate 1-phosphotransferase, EC 2.7.1.11
   ATP + Sedoheptulose7-phosphate => H+ + ADP + Sedoheptulose 1,7-bisphosphate  (cytosol)
   Genes: BPNJPA_02180 or BPNJPA_02910
   KEGG R01843; MetaNetX MNXR102510

21. CTP:Sedoheptulose 7-phosphate 1-phosphotransferase, EC 2.7.1.11
   CTP + Sedoheptulose7-phosphate => H+ + CDP + Sedoheptulose 1,7-bisphosphate  (cytosol)
   Genes: BPNJPA_02180 or BPNJPA_02910

22. UTP:Sedoheptulose 7-phosphate 1-phosphotransferase, EC 2.7.1.11
   UTP + Sedoheptulose7-phosphate => H+ + UDP + Sedoheptulose 1,7-bisphosphate  (cytosol)
   Genes: BPNJPA_02180 or BPNJPA_02910

23. ITP:Sedoheptulose 7-phosphate 1-phosphotransferase, EC 2.7.1.11
   ITP + Sedoheptulose7-phosphate => H+ + IDP + Sedoheptulose 1,7-bisphosphate  (cytosol)
   Genes: BPNJPA_02180 or BPNJPA_02910

24. D-Sedoheptulose-7-phosphate:thiamin diphosphate glycolaldehydetransferase, EC 2.2.1.1
   TPP + Sedoheptulose7-phosphate <=> ribose-5-phosphate + 2-(1,2-Dihydroxyethyl)-TPP  (cytosol)
   MetaNetX MNXR110600

25. D-Sedoheptulose-7-phosphate:thiamin diphosphate glycolaldehydetransferase, EC 2.2.1.1
   TPP + Sedoheptulose7-phosphate <=> 2-(1,2-Dihydroxyethyl)-TPP + alpha-D-Ribose 5-phosphate  (cytosol)

26. ATP:D-tagatose-6-phosphate 1-phosphotransferase, EC 2.7.1.11
   ATP + D-Tagatose 6-phosphate => H+ + ADP + D-Tagatose 1,6-biphosphate  (cytosol)
   Genes: BPNJPA_02180 or BPNJPA_02910 or BPNJPA_05900 or BPNJPA_12305
   KEGG R03236; MetaNetX MNXR102509

27. CTP:D-Tagatose 6-phosphate 1-phosphotransferase, EC 2.7.1.11
   CTP + D-Tagatose 6-phosphate => H+ + CDP + D-Tagatose 1,6-biphosphate  (cytosol)
   Genes: BPNJPA_02180 or BPNJPA_02910
   KEGG R03237; MetaNetX MNXR108039

28. UTP:D-Tagatose 6-phosphate 1-phosphotransferase, EC 2.7.1.11
   UTP + D-Tagatose 6-phosphate => H+ + UDP + D-Tagatose 1,6-biphosphate  (cytosol)
   Genes: BPNJPA_02180 or BPNJPA_02910
   KEGG R03238; MetaNetX MNXR108040

29. ITP:D-Tagatose 6-phosphate 1-phosphotransferase, EC 2.7.1.11
   ITP + D-Tagatose 6-phosphate => H+ + IDP + D-Tagatose 1,6-biphosphate  (cytosol)
   Genes: BPNJPA_02180 or BPNJPA_02910
   KEGG R03239; MetaNetX MNXR108041

30. CTP:D-fructose-6-phosphate 1-phosphotransferase, EC 2.7.1.11
   CTP + 6-O-phosphonato-beta-D-fructofuranose => H+ + CDP + 1,6-di-O-phosphonato-beta-D-fructofuranose  (cytosol)
   Genes: BPNJPA_02180 or BPNJPA_02910

31. UTP:D-fructose-6-phosphate 1-phosphotransferase, EC 2.7.1.11
   UTP + 6-O-phosphonato-beta-D-fructofuranose => H+ + UDP + 1,6-di-O-phosphonato-beta-D-fructofuranose  (cytosol)
   Genes: BPNJPA_02180 or BPNJPA_02910

32. ITP:D-fructose-6-phosphate 1-phosphotransferase, EC 2.7.1.11
   ITP + 6-O-phosphonato-beta-D-fructofuranose => H+ + IDP + 1,6-di-O-phosphonato-beta-D-fructofuranose  (cytosol)
   Genes: BPNJPA_02180 or BPNJPA_02910

33. ATP:D-fructose-6-phosphate 1-phosphotransferase, EC 2.7.1.11
   ATP + 6-O-phosphonato-beta-D-fructofuranose => H+ + ADP + 1,6-di-O-phosphonato-beta-D-fructofuranose  (cytosol)
   Genes: BPNJPA_02180 or BPNJPA_02910

Genes: BPNJPA_02180, BPNJPA_02910, BPNJPA_01305, BPNJPA_01230, BPNJPA_12325, BPNJPA_04385, BPNJPA_15505, BPNJPA_02885, BPNJPA_05900, BPNJPA_12305

Subsystem: formaldehyde assimilation II (assimilatory RuMP Cycle)